PWY-6748, DENITRIFICATION-PWY, PWY-7084 in an organism or community that the file does not name
Subsystem of Generated from BioCyc Pathway/Genome Database (bernardnguyen/RetSynth), a genome-scale metabolic model of an organism or community that the file does not name. It holds 11 reactions.

- 2 a reduced CycA1 cytochrome + nitrous oxide + 2 H+ => 2 an oxidized CycA1 cytochrome + N2 + H2O in the CCO-PERI-BAC. RXN-12130-Reduced-CycA1-cytochromes/NITROUS-OXIDE/PROTON//Oxidized-CycA1-cytochromes/NITROGEN-MOLECULE/WATER.99. (EC 1.7.2.4), no gene assigned.
- 2 a reduced Cyc1 cytochrome + nitrous oxide + 2 H+ => 2 an oxidized Cyc1 cytochrome + N2 + H2O in the CCO-PERI-BAC. RXN-12130-Reduced-Cyc1-cytochromes/NITROUS-OXIDE/PROTON//Oxidized-Cyc1-cytochromes/NITROGEN-MOLECULE/WATER.97. (EC 1.7.2.4), no gene assigned.
- 2 a reduced cytochrome c554 + nitrous oxide + 2 H+ => 2 an oxidized cytochrome c554 + N2 + H2O in the CCO-PERI-BAC. RXN-12130-Cytochromes-C554-Red/NITROUS-OXIDE/PROTON//Cytochromes-C554-Ox/NITROGEN-MOLECULE/WATER.87. (EC 1.7.2.4), no gene assigned.
- 2 a reduced cytochrome c3 + nitrous oxide + 2 H+ => 2 an oxidized cytochrome c3 + N2 + H2O in the CCO-PERI-BAC. RXN-12130-Cytochromes-c3-Reduced/NITROUS-OXIDE/PROTON//Cytochromes-c3-Oxidized/NITROGEN-MOLECULE/WATER.93. (EC 1.7.2.4), no gene assigned.
- 2 a reduced cytochrome c551 + nitrous oxide + 2 H+ => 2 an oxidized cytochrome c551 + N2 + H2O in the CCO-PERI-BAC. RXN-12130-Reduced-cytochromes-c551/NITROUS-OXIDE/PROTON//Oxidized-cytochromes-c551/NITROGEN-MOLECULE/WATER.97. (EC 1.7.2.4), no gene assigned.
- 2 a reduced cytochrome c552 + nitrous oxide + 2 H+ => 2 an oxidized cytochrome c552 + N2 + H2O in the CCO-PERI-BAC. RXN-12130-Cytochromes-C552-Red/NITROUS-OXIDE/PROTON//Cytochromes-C552-Ox/NITROGEN-MOLECULE/WATER.87. (EC 1.7.2.4), no gene assigned.
- 2 a reduced cytochrome c2 + nitrous oxide + 2 H+ => 2 an oxidized cytochrome c2 + N2 + H2O in the CCO-PERI-BAC. RXN-12130-Reduced-cytochromes-c2/NITROUS-OXIDE/PROTON//Oxidized-cytochromes-c2/NITROGEN-MOLECULE/WATER.93. (EC 1.7.2.4), no gene assigned.
- 2 a reduced cytochrome cL + nitrous oxide + 2 H+ => 2 an oxidized cytochrome cL + N2 + H2O in the CCO-PERI-BAC. RXN-12130-Cytochromes-CL-Red/NITROUS-OXIDE/PROTON//Cytochromes-CL-Ox/NITROGEN-MOLECULE/WATER.83. (EC 1.7.2.4), no gene assigned.
- 2 a reduced cytochrome c4 + nitrous oxide + 2 H+ => 2 an oxidized cytochrome c4 + N2 + H2O in the CCO-PERI-BAC. RXN-12130-Reduced-cytochromes-C4/NITROUS-OXIDE/PROTON//Oxidized-cytochromes-C4/NITROGEN-MOLECULE/WATER.93. (EC 1.7.2.4), no gene assigned.
- 2 a reduced cytochrome c-553 + nitrous oxide + 2 H+ => 2 an oxidized cytochrome c-553 + N2 + H2O in the CCO-PERI-BAC. RXN-12130-Reduced-cytochromes-c553/NITROUS-OXIDE/PROTON//Oxidized-cytochromes-c553/NITROGEN-MOLECULE/WATER.97. (EC 1.7.2.4), no gene assigned.
- 2 a reduced c-type cytochrome + nitrous oxide + 2 H+ => 2 an oxidized c-type cytochrome + N2 + H2O in the CCO-PERI-BAC. RXN-12130-Cytochromes-C-Reduced/NITROUS-OXIDE/PROTON//Cytochromes-C-Oxidized/NITROGEN-MOLECULE/WATER.91. (EC 1.7.2.4), no gene assigned.